49319.0 (lanl/friendlyNets): Fatty acid elongation
Organism: Rubrobacter xylanophilus
18 reactions and 17 genes.
The model file names no subsystems; reactions are grouped by the subsystem or pathway that their identifiers have in BiGG, VMH, KEGG or MetaCyc, so a group may be only a fragment of its pathway.

1. (S)-3-Hydroxyhexadecanoyl-CoA:NAD+ oxidoreductase (rxn03239_c0), EC 1.1.1.211, 1.1.1.35
   (S)-3-Hydroxyhexadecanoyl-CoA + NAD ⇌ 3-Oxopalmitoyl-CoA + NADH + H+  (cytosol)
   Genes: WP_143527486.1

2. myristoyl-CoA:acetylCoA C-myristoyltransferase (rxn02804_c0), EC 2.3.1.155, 2.3.1.16
   Myristoyl-CoA + Acetyl-CoA ⇌ CoA + 3-Oxopalmitoyl-CoA  (cytosol)
   Genes: WP_143527259.1 or WP_143527851.1 or WP_143527102.1 or WP_143527741.1 or WP_143527774.1 or WP_143527485.1

3. Hexanoyl-CoA:acetyl-CoA C-acyltransferase (rxn03248_c0), EC 2.3.1.16
   Hexanoyl-CoA + Acetyl-CoA ⇌ 3-Oxooctanoyl-CoA + CoA  (cytosol)
   Genes: WP_143527259.1 or WP_143527851.1 or WP_143527102.1 or WP_143527741.1 or WP_143527774.1 or WP_143527485.1

4. (S)-Hydroxyoctanoyl-CoA:NAD+ oxidoreductase (rxn03246_c0), EC 1.1.1.211, 1.1.1.35
   NAD + (S)-Hydroxyoctanoyl-CoA ⇌ NADH + H+ + 3-Oxooctanoyl-CoA  (cytosol)
   Genes: WP_143527486.1

5. (S)-Hydroxydecanoyl-CoA hydro-lyase (rxn03245_c0), EC 4.2.1.17, 4.2.1.74
   (S)-Hydroxydecanoyl-CoA ⇌ (2E)-Decenoyl-CoA + H2O  (cytosol)
   Genes: WP_143527482.1 or WP_143527302.1 or WP_143527815.1 or WP_172620703.1 or WP_143527850.1 or WP_143527714.1 or WP_244299965.1 or WP_143528261.1

6. (S)-3-Hydroxydodecanoyl-CoA hydro-lyase (rxn02911_c0), EC 4.2.1.17, 4.2.1.74
   (S)-3-Hydroxydodecanoyl-CoA ⇌ H2O + (2E)-Dodecenoyl-CoA  (cytosol)
   Genes: WP_143527482.1 or WP_143527302.1 or WP_143527815.1 or WP_172620703.1 or WP_143527850.1 or WP_143527714.1 or WP_244299965.1 or WP_143528261.1

7. (S)-3-Hydroxytetradecanoyl-CoA:NAD+ oxidoreductase (rxn06777_c0), EC 1.1.1.211, 1.1.1.35
   (S)-3-Hydroxytetradecanoyl-CoA + NAD ⇌ 3-Oxotetradecanoyl-CoA + NADH + H+  (cytosol)
   Genes: WP_143527486.1

8. Lauroyl-CoA:acetyl-CoA C-acyltransferase (rxn06510_c0), EC 2.3.1.16
   Acetyl-CoA + Lauroyl-CoA ⇌ CoA + 3-Oxotetradecanoyl-CoA  (cytosol)
   Genes: WP_143527259.1 or WP_143527851.1 or WP_143527102.1 or WP_143527741.1 or WP_143527774.1 or WP_143527259.1 or WP_143527851.1 or WP_143527102.1 or WP_143527741.1 or WP_143527774.1

9. (S)-3-Hydroxyhexadecanoyl-CoA hydro-lyase (rxn03240_c0), EC 4.2.1.17, 4.2.1.74
   (S)-3-Hydroxyhexadecanoyl-CoA ⇌ (2E)-Hexadecenoyl-CoA + H2O  (cytosol)
   Genes: WP_143527482.1 or WP_143527302.1 or WP_143527815.1 or WP_172620703.1 or WP_143527850.1 or WP_143527714.1 or WP_244299965.1 or WP_143528261.1

10. (S)-Hydroxydecanoyl-CoA:NAD+ oxidoreductase (rxn03244_c0), EC 1.1.1.211, 1.1.1.35
   NAD + (S)-Hydroxydecanoyl-CoA ⇌ 3-Oxodecanoyl-CoA + NADH + H+  (cytosol)
   Genes: WP_143527486.1

11. Octanoyl-CoA:acetyl-CoA C-acyltransferase (rxn02680_c0), EC 2.3.1.16
   Acetyl-CoA + Octanoyl-CoA ⇌ CoA + 3-Oxodecanoyl-CoA  (cytosol)
   Genes: WP_143527259.1 or WP_143527851.1 or WP_143527102.1 or WP_143527741.1 or WP_143527774.1 or WP_143527485.1 or WP_143527259.1 or WP_143527851.1 or WP_143527102.1 or WP_143527741.1 or WP_143527774.1

12. (S)-Hydroxyoctanoyl-CoA hydro-lyase (rxn03247_c0), EC 4.2.1.17, 4.2.1.74
   (S)-Hydroxyoctanoyl-CoA ⇌ H2O + (2E)-Octenoyl-CoA  (cytosol)
   Genes: WP_143527482.1 or WP_143527302.1 or WP_143527815.1 or WP_172620703.1 or WP_143527850.1 or WP_143527714.1 or WP_244299965.1 or WP_143528261.1

13. Decanoyl-CoA:acetyl-CoA C-acyltransferase (rxn03243_c0), EC 2.3.1.16
   Acetyl-CoA + Decanoyl-CoA ⇌ 3-Oxododecanoyl-CoA + CoA  (cytosol)
   Genes: WP_143527259.1 or WP_143527851.1 or WP_143527102.1 or WP_143527741.1 or WP_143527774.1 or WP_143527485.1 or WP_143527259.1 or WP_143527851.1 or WP_143527102.1 or WP_143527741.1 or WP_143527774.1

14. (S)-3-Hydroxydodecanoyl-CoA:NAD+ oxidoreductase (rxn03242_c0), EC 1.1.1.211, 1.1.1.35
   NAD + (S)-3-Hydroxydodecanoyl-CoA ⇌ NADH + H+ + 3-Oxododecanoyl-CoA  (cytosol)
   Genes: WP_143527486.1

15. (S)-Hydroxyhexanoyl-CoA:NAD+ oxidoreductase (rxn03249_c0), EC 1.1.1.211, 1.1.1.35
   (S)-Hydroxyhexanoyl-CoA + NAD ⇌ 3-Oxohexanoyl-CoA + NADH + H+  (cytosol)
   Genes: WP_143527850.1 or WP_143527279.1 or WP_143527486.1

16. butanoyl-CoA:acetyl-CoA C-butanoyltransferase (rxn00874_c0), EC 2.3.1.16, 2.3.1.9
   Acetyl-CoA + Butyryl-CoA ⇌ CoA + 3-Oxohexanoyl-CoA  (cytosol)
   Genes: WP_143527485.1 or WP_143527259.1 or WP_143527851.1 or WP_143527102.1 or WP_143527741.1 or WP_143527774.1 or WP_143527259.1 or WP_143527851.1 or WP_143527102.1 or WP_143527895.1 or WP_143527741.1 or WP_143527774.1

17. (S)-3-Hydroxytetradecanoyl-CoA hydro-lyase (rxn03241_c0), EC 4.2.1.17, 4.2.1.74
   (S)-3-Hydroxytetradecanoyl-CoA ⇌ H2O + (2E)-Tetradecenoyl-CoA  (cytosol)
   Genes: WP_143527482.1 or WP_143527302.1 or WP_143527815.1 or WP_172620703.1 or WP_143527850.1 or WP_143527714.1 or WP_244299965.1 or WP_143528261.1

18. (S)-Hydroxyhexanoyl-CoA hydro-lyase (rxn03250_c0), EC 4.2.1.-, 4.2.1.17, 4.2.1.74
   (S)-Hydroxyhexanoyl-CoA ⇌ H2O + (2E)-Hexenoyl-CoA  (cytosol)
   Genes: WP_143527482.1 or WP_143527302.1 or WP_143527815.1 or WP_172620703.1 or WP_143527850.1 or WP_143527714.1 or WP_244299965.1 or WP_143528261.1